AGORA2 Salmonella enterica subsp enterica serovar Enteritidis str 543463 22 17: Fatty acid synthesis
Organism: Salmonella enterica subsp enterica serovar Enteritidis str 543463 22 17
127 reactions and 8 genes.

- 10-methyl-trans-undec-2-enoyl-ACP + proton + Nicotinamide adenine dinucleotide - reduced => 10-methyl-undecanoyl-ACP + Nicotinamide adenine dinucleotide in the cytosol. 10-methyl-trans-undec-2-enoyl-ACPNAD+ oxidoreductase (A-specific) (EC 1.3.1.9), encoded by SEEE2217_RS39600.
- 10-methyl-undecanoyl-ACP + proton + Malonyl-[acyl-carrier protein] => 12-methyl-3-oxo-tridecanoyl-ACP + acyl carrier protein + Carbon dioxide in the cytosol. 10-methyl-undecanoyl-ACPmalonyl-[acyl-carrier-protein] C-acyltransferase (decarboxylating) (EC 2.3.1.41), encoded by SEEE2217_RS46440 and SEEE2217_RS46420.
- 12-methyl-3-oxo-tridecanoyl-ACP + proton + Nicotinamide adenine dinucleotide phosphate - reduced <=> 12-methyl-3-hydroxy-tridecanoyl-ACP + Nicotinamide adenine dinucleotide phosphate in the cytosol. 12-methyl-3-oxo-tridecanoyl-ACPNADP+ oxidoreductase (EC 1.1.1.100), encoded by SEEE2217_RS46430.
- acyl carrier protein + Carbon dioxide + Water + Myristoyl-ACP (n-C14:0ACP) + 2 Nicotinamide adenine dinucleotide phosphate => Dodecanoyl-ACP (n-C12:0ACP) + 3 proton + Malonyl-[acyl-carrier protein] + 2 Nicotinamide adenine dinucleotide phosphate - reduced in the cytosol. Fatty-acyl-ACP synthase (n-C14:0ACP), reversed, no gene assigned.
- Dodecanoyl-ACP (n-C12:0ACP) + proton + Malonyl-[acyl-carrier protein] => 3-Oxotetradecanoyl-[acyl-carrier protein] + acyl carrier protein + Carbon dioxide in the cytosol. 3-oxoacyl-[acyl-carrier-protein] synthase (n-C14:0) (EC 2.3.1.41), encoded by (SEEE2217_RS46420 and SEEE2217_RS46440) or SEEE2217_RS27495.
- 3-Oxotetradecanoyl-[acyl-carrier protein] + proton + Nicotinamide adenine dinucleotide phosphate - reduced <=> (R)-3-Hydroxytetradecanoyl-[acyl-carrier protein] + Nicotinamide adenine dinucleotide phosphate in the cytosol. 3-oxoacyl-[acyl-carrier-protein] reductase (n-C14:0) (EC 1.1.1.100), encoded by SEEE2217_RS46430.
- (R)-3-Hydroxytetradecanoyl-[acyl-carrier protein] => Water + trans-Tetradec-2-enoyl-[acyl-carrier protein] in the cytosol. 3-hydroxyacyl-[acyl-carrier-protein] dehydratase (n-C14:0) (EC 4.2.1.59), no gene assigned.
- proton + Nicotinamide adenine dinucleotide - reduced + trans-Tetradec-2-enoyl-[acyl-carrier protein] => Myristoyl-ACP (n-C14:0ACP) + Nicotinamide adenine dinucleotide in the cytosol. enoyl-[acyl-carrier-protein] reductase (NADH) (n-C14:0) (EC 1.3.1.9), encoded by SEEE2217_RS39600.
- proton + Malonyl-[acyl-carrier protein] + Myristoyl-ACP (n-C14:0ACP) => 3-Oxohexadecanoyl-[acyl-carrier protein] + acyl carrier protein + Carbon dioxide in the cytosol. 3-oxoacyl-[acyl-carrier-protein] synthase (n-C16:0) (EC 2.3.1.41), encoded by (SEEE2217_RS46420 and SEEE2217_RS46440) or SEEE2217_RS27495.
- 3-Oxohexadecanoyl-[acyl-carrier protein] + proton + Nicotinamide adenine dinucleotide phosphate - reduced <=> R-3-hydroxypalmitoyl-[acyl-carrier protein] + Nicotinamide adenine dinucleotide phosphate in the cytosol. 3-oxoacyl-[acyl-carrier-protein] reductase (n-C16:0) (EC 1.1.1.100), encoded by SEEE2217_RS46430.
- R-3-hydroxypalmitoyl-[acyl-carrier protein] => Water + trans-Hexadec-2-enoyl-[acyl-carrier protein] in the cytosol. 3-hydroxyacyl-[acyl-carrier-protein] dehydratase (n-C16:0) (EC 4.2.1.59), no gene assigned.
- proton + Nicotinamide adenine dinucleotide - reduced + trans-Hexadec-2-enoyl-[acyl-carrier protein] => Nicotinamide adenine dinucleotide + Palmitoyl-ACP (n-C16:0ACP) in the cytosol. enoyl-[acyl-carrier-protein] reductase (NADH) (n-C16:0) (EC 1.3.1.9), encoded by SEEE2217_RS39600.
- proton + Malonyl-[acyl-carrier protein] + Palmitoyl-ACP (n-C16:0ACP) => 3-Oxooctadecanoyl-[acyl-carrier protein] + acyl carrier protein + Carbon dioxide in the cytosol. 3-oxoacyl-[acyl-carrier-protein] synthase (n-C18:0) (EC 2.3.1.41), encoded by SEEE2217_RS46420 and SEEE2217_RS46440.
- 3-Oxooctadecanoyl-[acyl-carrier protein] + proton + Nicotinamide adenine dinucleotide phosphate - reduced <=> (R)-3-Hydroxyoctadecanoyl-[acyl-carrier protein] + Nicotinamide adenine dinucleotide phosphate in the cytosol. 3-oxoacyl-[acyl-carrier-protein] reductase (n-C18:0) (EC 1.1.1.100), encoded by SEEE2217_RS46430.
- (R)-3-Hydroxyoctadecanoyl-[acyl-carrier protein] => Water + trans-octadec-2-enoyl-[acyl-carrier protein] in the cytosol. 3-hydroxyacyl-[acyl-carrier-protein] dehydratase (n-C18:0) (EC 4.2.1.59), no gene assigned.
- proton + Nicotinamide adenine dinucleotide - reduced + trans-octadec-2-enoyl-[acyl-carrier protein] => Nicotinamide adenine dinucleotide + Octadecanoyl-ACP (n-C18:0ACP) in the cytosol. enoyl-[acyl-carrier-protein] reductase (NADH) (n-C18:0) (EC 1.3.1.9), encoded by SEEE2217_RS39600.
- proton + Malonyl-[acyl-carrier protein] + Octanoyl-ACP (n-C8:0ACP) => 3-Oxodecanoyl-[acyl-carrier protein] + acyl carrier protein + Carbon dioxide in the cytosol. 3-oxoacyl-[acyl-carrier-protein] synthase (n-C10:0) (EC 2.3.1.41), encoded by (SEEE2217_RS46440 and SEEE2217_RS46420) or SEEE2217_RS27495.
- 3-Oxodecanoyl-[acyl-carrier protein] + proton + Nicotinamide adenine dinucleotide phosphate - reduced <=> (R)-3-Hydroxydecanoyl-[acyl-carrier protein] + Nicotinamide adenine dinucleotide phosphate in the cytosol. 3-oxoacyl-[acyl-carrier-protein] reductase (n-C10:0) (EC 1.1.1.100), encoded by SEEE2217_RS46430.
- (R)-3-Hydroxydecanoyl-[acyl-carrier protein] => Water + trans-Dec-2-enoyl-[acyl-carrier protein] in the cytosol. 3-hydroxyacyl-[acyl-carrier-protein] dehydratase (n-C10:0) (EC 4.2.1.59), no gene assigned.
- proton + Nicotinamide adenine dinucleotide - reduced + trans-Dec-2-enoyl-[acyl-carrier protein] => Decanoyl-ACP (n-C10:0ACP) + Nicotinamide adenine dinucleotide in the cytosol. enoyl-[acyl-carrier-protein] reductase (NADH) (n-C10:0) (EC 1.3.1.9), encoded by SEEE2217_RS39600.
- Decanoyl-ACP (n-C10:0ACP) + proton + Malonyl-[acyl-carrier protein] => 3-Oxododecanoyl-[acyl-carrier protein] + acyl carrier protein + Carbon dioxide in the cytosol. 3-oxoacyl-[acyl-carrier-protein] synthase (n-C12:0) (EC 2.3.1.41), encoded by (SEEE2217_RS46420 and SEEE2217_RS46440) or SEEE2217_RS27495.
- 3-Oxododecanoyl-[acyl-carrier protein] + proton + Nicotinamide adenine dinucleotide phosphate - reduced <=> (R)-3-Hydroxydodecanoyl-[acyl-carrier protein] + Nicotinamide adenine dinucleotide phosphate in the cytosol. 3-oxoacyl-[acyl-carrier-protein] reductase (n-C12:0) (EC 1.1.1.100), encoded by SEEE2217_RS46430.
- (R)-3-Hydroxydodecanoyl-[acyl-carrier protein] => Water + trans-Dodec-2-enoyl-[acyl-carrier protein] in the cytosol. 3-hydroxyacyl-[acyl-carrier-protein] dehydratase (n-C12:0) (EC 4.2.1.59), no gene assigned.
- proton + Nicotinamide adenine dinucleotide - reduced + trans-Dodec-2-enoyl-[acyl-carrier protein] => Dodecanoyl-ACP (n-C12:0ACP) + Nicotinamide adenine dinucleotide in the cytosol. enoyl-[acyl-carrier-protein] reductase (NADH) (n-C12:0) (EC 1.3.1.9), encoded by SEEE2217_RS39600.
- 10-methyl-dodecanoyl-ACP + proton + Malonyl-[acyl-carrier protein] => 12-methyl-3-oxo-tetra-decanoyl-ACP + acyl carrier protein + Carbon dioxide in the cytosol. 10-methyl-dodecanoyl-ACPmalonyl-[acyl-carrier-protein] C-acyltransferase (decarboxylating) (EC 2.3.1.41), encoded by SEEE2217_RS46440 and SEEE2217_RS46420.
- 12-methyl-3-oxo-tetra-decanoyl-ACP + proton + Nicotinamide adenine dinucleotide phosphate - reduced <=> 12-methyl-3-hydroxy-tetra-decanoyl-ACP + Nicotinamide adenine dinucleotide phosphate in the cytosol. 12-methyl-3-oxo-tetra-decanoyl-ACPNADP+ oxidoreductase (EC 1.1.1.100), encoded by SEEE2217_RS46430.
- 12-methyl-3-hydroxy-tetra-decanoyl-ACP => 12-methyl-trans-tetra-dec-2-enoyl-ACP + Water in the cytosol. 12-methyl-3-hydroxy-tetra-decanoyl-ACP hydro-lyase (EC 4.2.1.59), no gene assigned.
- 12-methyl-trans-tetra-dec-2-enoyl-ACP + proton + Nicotinamide adenine dinucleotide - reduced => 12-methyl-tetra-decanoyl-ACP + Nicotinamide adenine dinucleotide in the cytosol. 12-methyl-trans-tetra-dec-2-enoyl-ACPNAD+ oxidoreductase (A-specific) (EC 1.3.1.9), encoded by SEEE2217_RS39600.
- 12-methyl-tetra-decanoyl-ACP + proton + Malonyl-[acyl-carrier protein] => 14-methyl-3-oxo-hexa-decanoyl-ACP + acyl carrier protein + Carbon dioxide in the cytosol. 12-methyl-tetra-decanoyl-ACPmalonyl-[acyl-carrier-protein] C-acyltransferase (decarboxylating) (EC 2.3.1.41), encoded by SEEE2217_RS46440 and SEEE2217_RS46420.
- 14-methyl-3-oxo-hexa-decanoyl-ACP + proton + Nicotinamide adenine dinucleotide phosphate - reduced <=> 14-methyl-3-hydroxy-hexa-decanoyl-ACP + Nicotinamide adenine dinucleotide phosphate in the cytosol. 14-methyl-3-oxo-hexa-decanoyl-ACPNADP+ oxidoreductase (EC 1.1.1.100), encoded by SEEE2217_RS46430.
- 14-methyl-3-hydroxy-hexa-decanoyl-ACP => 14-methyl-trans-hexa-dec-2-enoyl-ACP + Water in the cytosol. 14-methyl-3-hydroxy-hexa-decanoyl-ACP hydro-lyase (EC 4.2.1.59), no gene assigned.
- 14-methyl-trans-hexa-dec-2-enoyl-ACP + proton + Nicotinamide adenine dinucleotide - reduced => 14-methyl-hexa-decanoyl-ACP + Nicotinamide adenine dinucleotide in the cytosol. 14-methyl-trans-hexa-dec-2-enoyl-ACPNAD+ oxidoreductase (A-specific) (EC 1.3.1.9), encoded by SEEE2217_RS39600.
- 11-methyl-dodecanoyl-ACP + proton + Malonyl-[acyl-carrier protein] => 13-methyl-3-oxo-tetra-decanoyl-ACP + acyl carrier protein + Carbon dioxide in the cytosol. 11-methyl-dodecanoyl-ACPmalonyl-[acyl-carrier-protein] C-acyltransferase (decarboxylating) (EC 2.3.1.41), encoded by SEEE2217_RS46440 and SEEE2217_RS46420.
- 13-methyl-3-oxo-tetra-decanoyl-ACP + proton + Nicotinamide adenine dinucleotide phosphate - reduced <=> 13-methyl-3-hydroxy-tetra-decanoyl-ACP + Nicotinamide adenine dinucleotide phosphate in the cytosol. 13-methyl-3-oxo-tetra-decanoyl-ACPNADP+ oxidoreductase (EC 1.1.1.100), encoded by SEEE2217_RS46430.
- 13-methyl-3-hydroxy-tetra-decanoyl-ACP => 13-methyl-trans-tetra-dec-2-enoyl-ACP + Water in the cytosol. 13-methyl-3-hydroxy-tetra-decanoyl-ACP hydro-lyase (EC 4.2.1.59), no gene assigned.
- 13-methyl-trans-tetra-dec-2-enoyl-ACP + proton + Nicotinamide adenine dinucleotide - reduced => 13-methyl-tetra-decanoyl-ACP + Nicotinamide adenine dinucleotide in the cytosol. 13-methyl-trans-tetra-dec-2-enoyl-ACPNAD+ oxidoreductase (A-specific) (EC 1.3.1.9), encoded by SEEE2217_RS39600.
- 13-methyl-tetra-decanoyl-ACP + proton + Malonyl-[acyl-carrier protein] => 15-methyl-3-oxo-hexa-decanoyl-ACP + acyl carrier protein + Carbon dioxide in the cytosol. 13-methyl-tetra-decanoyl-ACPmalonyl-[acyl-carrier-protein] C-acyltransferase (decarboxylating) (EC 2.3.1.41), encoded by SEEE2217_RS46440 and SEEE2217_RS46420.
- 15-methyl-3-oxo-hexa-decanoyl-ACP + proton + Nicotinamide adenine dinucleotide phosphate - reduced <=> 15-methyl-3-hydroxy-hexa-decanoyl-ACP + Nicotinamide adenine dinucleotide phosphate in the cytosol. 15-methyl-3-oxo-hexa-decanoyl-ACPNADP+ oxidoreductase (EC 1.1.1.100), encoded by SEEE2217_RS46430.
- 15-methyl-3-hydroxy-hexa-decanoyl-ACP => 15-methyl-trans-hexa-dec-2-enoyl-ACP + Water in the cytosol. 15-methyl-3-hydroxy-hexa-decanoyl-ACP hydro-lyase (EC 4.2.1.59), no gene assigned.
- 15-methyl-trans-hexa-dec-2-enoyl-ACP + proton + Nicotinamide adenine dinucleotide - reduced => 15-methyl-hexa-decanoyl-ACP + Nicotinamide adenine dinucleotide in the cytosol. 15-methyl-trans-hexa-dec-2-enoyl-ACPNAD+ oxidoreductase (A-specific) (EC 1.3.1.9), encoded by SEEE2217_RS39600.
- 12-methyl-tridecanoyl-ACP + proton + Malonyl-[acyl-carrier protein] => 14-methyl-3-oxo-pentadecanoyl-ACP + acyl carrier protein + Carbon dioxide in the cytosol. 12-methyl-tridecanoyl-ACPmalonyl-[acyl-carrier-protein] C-acyltransferase (decarboxylating) (EC 2.3.1.41), encoded by SEEE2217_RS46440 and SEEE2217_RS46420.
- 14-methyl-3-oxo-pentadecanoyl-ACP + proton + Nicotinamide adenine dinucleotide phosphate - reduced <=> 14-methyl-3-hydroxy-pentadecanoyl-ACP + Nicotinamide adenine dinucleotide phosphate in the cytosol. 14-methyl-3-oxo-pentadecanoyl-ACPNADP+ oxidoreductase (EC 1.1.1.100), encoded by SEEE2217_RS46430.
- 2-methylpropionyl-ACP,isobutyryl-ACP + proton + Malonyl-[acyl-carrier protein] => 4-methyl-3-oxo-pentanoyl-ACP + acyl carrier protein + Carbon dioxide in the cytosol. 2-methylpropionyl-ACPmalonyl-[acyl-carrier-protein] C-acyltransferase (decarboxylating) (EC 2.3.1.41), encoded by SEEE2217_RS46440 and SEEE2217_RS46420.
- 4-methyl-3-oxo-pentanoyl-ACP + proton + Nicotinamide adenine dinucleotide phosphate - reduced <=> 4-methyl-3-hydroxy-pentanoyl-ACP + Nicotinamide adenine dinucleotide phosphate in the cytosol. 4-methyl-3-oxo-pentanoyl-ACPNADP+ oxidoreductase (EC 1.1.1.100), encoded by SEEE2217_RS46430.
- 3-methylbutanoyl-ACP,isovaleryl-ACP + proton + Malonyl-[acyl-carrier protein] => 5-methyl-3-oxo-hexanoyl-ACP + acyl carrier protein + Carbon dioxide in the cytosol. 3-methylbutanoyl-ACPmalonyl-[acyl-carrier-protein] C-acyltransferase (decarboxylating) (EC 2.3.1.41), encoded by SEEE2217_RS46440 and SEEE2217_RS46420.
- 5-methyl-3-oxo-hexanoyl-ACP + proton + Nicotinamide adenine dinucleotide phosphate - reduced <=> 5-methyl-3-hydroxy-hexanoyl-ACP + Nicotinamide adenine dinucleotide phosphate in the cytosol. 5-methyl-3-oxo-hexanoyl-ACPNADP+ oxidoreductase (EC 1.1.1.100), encoded by SEEE2217_RS46430.
- 5-methyl-3-hydroxy-hexanoyl-ACP => 5-methyl-trans-hex-2-enoyl-ACP + Water in the cytosol. 5-methyl-3-hydroxy-hexanoyl-ACP hydro-lyase (EC 4.2.1.59), no gene assigned.
- 5-methyl-trans-hex-2-enoyl-ACP + proton + Nicotinamide adenine dinucleotide - reduced => 5-methyl-hexanoyl-ACP + Nicotinamide adenine dinucleotide in the cytosol. 5-methyl-trans-hex-2-enoyl-ACPNAD+ oxidoreductase (A-specific) (EC 1.3.1.9), encoded by SEEE2217_RS39600.
- 5-methyl-hexanoyl-ACP + proton + Malonyl-[acyl-carrier protein] => 7-methyl-3-oxo-octanoyl-ACP + acyl carrier protein + Carbon dioxide in the cytosol. 5-methyl-hexanoyl-ACPmalonyl-[acyl-carrier-protein] C-acyltransferase (decarboxylating) (EC 2.3.1.41), encoded by SEEE2217_RS46420 and SEEE2217_RS46440.
- 7-methyl-3-oxo-octanoyl-ACP + proton + Nicotinamide adenine dinucleotide phosphate - reduced <=> 7-methyl-3-hydroxy-octanoyl-ACP + Nicotinamide adenine dinucleotide phosphate in the cytosol. 7-methyl-3-oxo-octanoyl-ACPNADP+ oxidoreductase (EC 1.1.1.100), encoded by SEEE2217_RS46430.
- 7-methyl-3-hydroxy-octanoyl-ACP => 7-methyl-trans-oct-2-enoyl-ACP + Water in the cytosol. 7-methyl-3-hydroxy-octanoyl-ACP hydro-lyase (EC 4.2.1.59), no gene assigned.
- 7-methyl-trans-oct-2-enoyl-ACP + proton + Nicotinamide adenine dinucleotide - reduced => 7-methyl-octanoyl-ACP + Nicotinamide adenine dinucleotide in the cytosol. 7-methyl-trans-oct-2-enoyl-ACPNAD+ oxidoreductase (A-specific) (EC 1.3.1.9), encoded by SEEE2217_RS39600.
- 7-methyl-octanoyl-ACP + proton + Malonyl-[acyl-carrier protein] => 9-methyl-3-oxo-decanoyl-ACP + acyl carrier protein + Carbon dioxide in the cytosol. 7-methyl-octanoyl-ACPmalonyl-[acyl-carrier-protein] C-acyltransferase (decarboxylating) (EC 2.3.1.41), encoded by SEEE2217_RS46420 and SEEE2217_RS46440.
- 9-methyl-3-oxo-decanoyl-ACP + proton + Nicotinamide adenine dinucleotide phosphate - reduced <=> 9-methyl-3-hydroxy-decanoyl-ACP + Nicotinamide adenine dinucleotide phosphate in the cytosol. 9-methyl-3-oxo-decanoyl-ACPNADP+ oxidoreductase (EC 1.1.1.100), encoded by SEEE2217_RS46430.
- 9-methyl-3-hydroxy-decanoyl-ACP => 9-methyl-trans-dec-2-enoyl-ACP + Water in the cytosol. 9-methyl-3-hydroxy-decanoyl-ACP hydro-lyase (EC 4.2.1.59), no gene assigned.
- 9-methyl-trans-dec-2-enoyl-ACP + proton + Nicotinamide adenine dinucleotide - reduced => 9-methyl-decanoyl-ACP + Nicotinamide adenine dinucleotide in the cytosol. 9-methyl-trans-dec-2-enoyl-ACPNAD+ oxidoreductase (A-specific) (EC 1.3.1.9), encoded by SEEE2217_RS39600.
- 9-methyl-decanoyl-ACP + proton + Malonyl-[acyl-carrier protein] => 11-methyl-3-oxo-dodecanoyl-ACP + acyl carrier protein + Carbon dioxide in the cytosol. 9-methyl-decanoyl-ACPmalonyl-[acyl-carrier-protein] C-acyltransferase (decarboxylating) (EC 2.3.1.41), encoded by SEEE2217_RS46420 and SEEE2217_RS46440.
- 11-methyl-3-oxo-dodecanoyl-ACP + proton + Nicotinamide adenine dinucleotide phosphate - reduced <=> 11-methyl-3-hydroxy-dodecanoyl-ACP + Nicotinamide adenine dinucleotide phosphate in the cytosol. 11-methyl-3-oxo-dodecanoyl-ACPNADP+ oxidoreductase (EC 1.1.1.100), encoded by SEEE2217_RS46430.
- 11-methyl-3-hydroxy-dodecanoyl-ACP => 11-methyl-trans-dodec-2-enoyl-ACP + Water in the cytosol. 11-methyl-3-hydroxy-dodecanoyl-ACP hydro-lyase (EC 4.2.1.59), no gene assigned.
- 11-methyl-trans-dodec-2-enoyl-ACP + proton + Nicotinamide adenine dinucleotide - reduced => 11-methyl-dodecanoyl-ACP + Nicotinamide adenine dinucleotide in the cytosol. 11-methyl-trans-dodec-2-enoyl-ACPNAD+ oxidoreductase (A-specific) (EC 1.3.1.9), encoded by SEEE2217_RS39600.
- 2-methylbutanoyl-ACP,2-methylbutyryl-ACP + proton + Malonyl-[acyl-carrier protein] => 4-methyl-3-oxo-hexanoyl-ACP + acyl carrier protein + Carbon dioxide in the cytosol. 4-methyl-3-oxo-hexanoyl-ACPmalonyl-[acyl-carrier-protein] C-acyltransferase (decarboxylating) (EC 2.3.1.41), encoded by SEEE2217_RS46420 and SEEE2217_RS46440.
- 4-methyl-3-oxo-hexanoyl-ACP + proton + Nicotinamide adenine dinucleotide phosphate - reduced <=> 4-methyl-3-hydroxy-hexanoyl-ACP + Nicotinamide adenine dinucleotide phosphate in the cytosol. 4-methyl-3-oxo-hexanoyl-ACPNADP+ oxidoreductase (EC 1.1.1.100), encoded by SEEE2217_RS46430.
- 4-methyl-3-hydroxy-hexanoyl-ACP => 4-methyl-trans-hex-2-enoyl-ACP + Water in the cytosol. 4-methyl-3-hydroxy-hexanoyl-ACP hydro-lyase (EC 4.2.1.59), no gene assigned.
- 4-methyl-trans-hex-2-enoyl-ACP + proton + Nicotinamide adenine dinucleotide - reduced => 4-methyl-hexanoyl-ACP + Nicotinamide adenine dinucleotide in the cytosol. 4-methyl-trans-hex-2-enoyl-ACPNAD+ oxidoreductase (A-specific) (EC 1.3.1.9), encoded by SEEE2217_RS39600.
- 4-methyl-hexanoyl-ACP + proton + Malonyl-[acyl-carrier protein] => 6-methyl-3-oxo-octanoyl-ACP + acyl carrier protein + Carbon dioxide in the cytosol. 4-methyl-hexanoyl-ACPmalonyl-[acyl-carrier-protein] C-acyltransferase (decarboxylating) (EC 2.3.1.41), encoded by SEEE2217_RS46420 and SEEE2217_RS46440.
- 6-methyl-3-oxo-octanoyl-ACP + proton + Nicotinamide adenine dinucleotide phosphate - reduced <=> 6-methyl-3-hydroxy-octanoyl-ACP + Nicotinamide adenine dinucleotide phosphate in the cytosol. 6-methyl-3-oxo-octanoyl-ACPNADP+ oxidoreductase (EC 1.1.1.100), encoded by SEEE2217_RS46430.
- 6-methyl-3-hydroxy-octanoyl-ACP => 6-methyl-trans-oct-2-enoyl-ACP + Water in the cytosol. 6-methyl-3-hydroxy-octanoyl-ACP hydro-lyase (EC 4.2.1.59), no gene assigned.
- 6-methyl-trans-oct-2-enoyl-ACP + proton + Nicotinamide adenine dinucleotide - reduced => 6-methyl-octanoyl-ACP + Nicotinamide adenine dinucleotide in the cytosol. 6-methyl-trans-oct-2-enoyl-ACPNAD+ oxidoreductase (A-specific) (EC 1.3.1.9), encoded by SEEE2217_RS39600.
- 6-methyl-octanoyl-ACP + proton + Malonyl-[acyl-carrier protein] => 8-methyl-3-oxo-decanoyl-ACP + acyl carrier protein + Carbon dioxide in the cytosol. 6-methyl-octanoyl-ACPmalonyl-[acyl-carrier-protein] C-acyltransferase (decarboxylating) (EC 2.3.1.41), encoded by SEEE2217_RS46440 and SEEE2217_RS46420.
- 8-methyl-3-oxo-decanoyl-ACP + proton + Nicotinamide adenine dinucleotide phosphate - reduced <=> 8-methyl-3-hydroxy-decanoyl-ACP + Nicotinamide adenine dinucleotide phosphate in the cytosol. 8-methyl-3-oxo-decanoyl-ACPNADP+ oxidoreductase (EC 1.1.1.100), encoded by SEEE2217_RS46430.
- 8-methyl-3-hydroxy-decanoyl-ACP => 8-methyl-trans-dec-2-enoyl-ACP + Water in the cytosol. 8-methyl-3-hydroxy-decanoyl-ACP hydro-lyase (EC 4.2.1.59), no gene assigned.
- 8-methyl-trans-dec-2-enoyl-ACP + proton + Nicotinamide adenine dinucleotide - reduced => 8-methyl-decanoyl-ACP + Nicotinamide adenine dinucleotide in the cytosol. 8-methyl-trans-dec-2-enoyl-ACPNAD+ oxidoreductase (A-specific) (EC 1.3.1.9), encoded by SEEE2217_RS39600.
- 8-methyl-decanoyl-ACP + proton + Malonyl-[acyl-carrier protein] => 10-methyl-3-oxo-dodecanoyl-ACP + acyl carrier protein + Carbon dioxide in the cytosol. 8-methyl-decanoyl-ACPmalonyl-[acyl-carrier-protein] C-acyltransferase (decarboxylating) (EC 2.3.1.41), encoded by SEEE2217_RS46420 and SEEE2217_RS46440.
- 10-methyl-3-oxo-dodecanoyl-ACP + proton + Nicotinamide adenine dinucleotide phosphate - reduced <=> 10-methyl-3-hydroxy-dodecanoyl-ACP + Nicotinamide adenine dinucleotide phosphate in the cytosol. 10-methyl-3-oxo-dodecanoyl-ACPNADP+ oxidoreductase (EC 1.1.1.100), encoded by SEEE2217_RS46430.
- 10-methyl-3-hydroxy-dodecanoyl-ACP => 10-methyl-trans-dodec-2-enoyl-ACP + Water in the cytosol. 10-methyl-3-hydroxy-dodecanoyl-ACP hydro-lyase (EC 4.2.1.59), no gene assigned.
- 10-methyl-trans-dodec-2-enoyl-ACP + proton + Nicotinamide adenine dinucleotide - reduced => 10-methyl-dodecanoyl-ACP + Nicotinamide adenine dinucleotide in the cytosol. 10-methyl-trans-dodec-2-enoyl-ACPNAD+ oxidoreductase (A-specific) (EC 1.3.1.9), encoded by SEEE2217_RS39600.
- 4-methyl-pentanoyl-ACP + proton + Malonyl-[acyl-carrier protein] => 6-methyl-3-oxo-heptanoyl-ACP + acyl carrier protein + Carbon dioxide in the cytosol. 4-methyl-pentanoyl-ACPmalonyl-[acyl-carrier-protein] C-acyltransferase (decarboxylating) (EC 2.3.1.41), encoded by SEEE2217_RS46440 and SEEE2217_RS46420.
- 6-methyl-3-oxo-heptanoyl-ACP + proton + Nicotinamide adenine dinucleotide phosphate - reduced <=> 6-methyl-3-hydroxy-heptanoyl-ACP + Nicotinamide adenine dinucleotide phosphate in the cytosol. 6-methyl-3-oxo-heptanoyl-ACPNADP+ oxidoreductase (EC 1.1.1.100), encoded by SEEE2217_RS46430.
- Butyryl-ACP (n-C4:0ACP) + proton + Malonyl-[acyl-carrier protein] => 3-Oxohexanoyl-[acyl-carrier protein] + acyl carrier protein + Carbon dioxide in the cytosol. 3-oxoacyl-[acyl-carrier-protein] synthase (n-C6:0) (EC 2.3.1.41), encoded by (SEEE2217_RS46440 and SEEE2217_RS46420) or SEEE2217_RS27495.
- 3-Oxohexanoyl-[acyl-carrier protein] + proton + Nicotinamide adenine dinucleotide phosphate - reduced <=> (R)-3-Hydroxyhexanoyl-[acyl-carrier protein] + Nicotinamide adenine dinucleotide phosphate in the cytosol. 3-oxoacyl-[acyl-carrier-protein] reductase (n-C6:0) (EC 1.1.1.100), encoded by SEEE2217_RS46430.
- (R)-3-Hydroxyhexanoyl-[acyl-carrier protein] => Water + trans-Hex-2-enoyl-[acyl-carrier protein] in the cytosol. 3-hydroxyacyl-[acyl-carrier-protein] dehydratase (n-C6:0) (EC 4.2.1.59), no gene assigned.
- proton + Nicotinamide adenine dinucleotide - reduced + trans-Hex-2-enoyl-[acyl-carrier protein] => Hexanoyl-ACP (n-C6:0ACP) + Nicotinamide adenine dinucleotide in the cytosol. enoyl-[acyl-carrier-protein] reductase (NADH) (n-C6:0) (EC 1.3.1.9), encoded by SEEE2217_RS39600.
- proton + Hexanoyl-ACP (n-C6:0ACP) + Malonyl-[acyl-carrier protein] => 3-Oxooctanoyl-[acyl-carrier protein] + acyl carrier protein + Carbon dioxide in the cytosol. 3-oxoacyl-[acyl-carrier-protein] synthase (n-C8:0) (EC 2.3.1.41), encoded by (SEEE2217_RS46440 and SEEE2217_RS46420) or SEEE2217_RS27495.
- 3-Oxooctanoyl-[acyl-carrier protein] + proton + Nicotinamide adenine dinucleotide phosphate - reduced <=> (R)-3-Hydroxyoctanoyl-[acyl-carrier protein] + Nicotinamide adenine dinucleotide phosphate in the cytosol. 3-oxoacyl-[acyl-carrier-protein] reductase (n-C8:0) (EC 1.1.1.100), encoded by SEEE2217_RS46430.
- (R)-3-Hydroxyoctanoyl-[acyl-carrier protein] => Water + trans-Oct-2-enoyl-[acyl-carrier protein] in the cytosol. 3-hydroxyacyl-[acyl-carrier-protein] dehydratase (n-C8:0) (EC 4.2.1.59), no gene assigned.
- proton + Nicotinamide adenine dinucleotide - reduced + trans-Oct-2-enoyl-[acyl-carrier protein] => Nicotinamide adenine dinucleotide + Octanoyl-ACP (n-C8:0ACP) in the cytosol. enoyl-[acyl-carrier-protein] reductase (NADH) (n-C8:0) (EC 1.3.1.9), encoded by SEEE2217_RS39600.
- 6-methyl-heptanoyl-ACP + proton + Malonyl-[acyl-carrier protein] => 8-methyl-3-oxo-nonanoyl-ACP + acyl carrier protein + Carbon dioxide in the cytosol. 6-methyl-heptanoyl-ACPmalonyl-[acyl-carrier-protein] C-acyltransferase (decarboxylating) (EC 2.3.1.41), encoded by SEEE2217_RS46420 and SEEE2217_RS46440.
- 8-methyl-3-oxo-nonanoyl-ACP + proton + Nicotinamide adenine dinucleotide phosphate - reduced <=> 8-methyl-3-hydroxy-nonanoyl-ACP + Nicotinamide adenine dinucleotide phosphate in the cytosol. 8-methyl-3-oxo-nonanoyl-ACPNADP+ oxidoreductase (EC 1.1.1.100), encoded by SEEE2217_RS46430.
- 8-methyl-nonanoyl-ACP + proton + Malonyl-[acyl-carrier protein] => 10-methyl-3-oxo-undecanoyl-ACP + acyl carrier protein + Carbon dioxide in the cytosol. 8-methyl-nonanoyl-ACPmalonyl-[acyl-carrier-protein] C-acyltransferase (decarboxylating) (EC 2.3.1.41), encoded by SEEE2217_RS46440 and SEEE2217_RS46420.
- 10-methyl-3-oxo-undecanoyl-ACP + proton + Nicotinamide adenine dinucleotide phosphate - reduced <=> 10-methyl-3-hydroxy-undecanoyl-ACP + Nicotinamide adenine dinucleotide phosphate in the cytosol. 10-methyl-3-oxo-undecanoyl-ACPNADP+ oxidoreductase (EC 1.1.1.100), encoded by SEEE2217_RS46430.
- Acetyl-ACP + proton + Malonyl-[acyl-carrier protein] => acyl carrier protein + Acetoacetyl-ACP + Carbon dioxide in the cytosol. beta-ketoacyl-ACP synthase (EC 2.3.1.41), encoded by (SEEE2217_RS46440 and SEEE2217_RS46420) or SEEE2217_RS27495.
- Acetoacetyl-ACP + proton + Nicotinamide adenine dinucleotide phosphate - reduced <=> (3R)-3-Hydroxyacyl-[acyl-carrier protein] + Nicotinamide adenine dinucleotide phosphate in the cytosol. 3-oxoacyl-[acyl-carrier-protein] reductase (n-C4:0) (EC 1.1.1.100), encoded by SEEE2217_RS46430.
- (3R)-3-Hydroxyacyl-[acyl-carrier protein] => But-2-enoyl-[acyl-carrier protein] + Water in the cytosol. 3-hydroxyacyl-[acyl-carrier-protein] dehydratase (n-C4:0) (EC 4.2.1.59), no gene assigned.
- But-2-enoyl-[acyl-carrier protein] + proton + Nicotinamide adenine dinucleotide - reduced => Butyryl-ACP (n-C4:0ACP) + Nicotinamide adenine dinucleotide in the cytosol. enoyl-[acyl-carrier-protein] reductase (NADH) (n-C4:0) (EC 1.3.1.9), encoded by SEEE2217_RS39600.
- 12-methyl-trans-tridec-2-enoyl-ACP + proton + Nicotinamide adenine dinucleotide - reduced => 12-methyl-tridecanoyl-ACP + Nicotinamide adenine dinucleotide in the cytosol. 12-methyl-trans-tridec-2-enoyl-ACPNAD+ oxidoreductase (A-specific) (EC 1.3.1.9), encoded by SEEE2217_RS39600.
- 14-methyl-trans-pentadec-2-enoyl-ACP + proton + Nicotinamide adenine dinucleotide - reduced => 14-methyl-pentadecanoyl-ACP + Nicotinamide adenine dinucleotide in the cytosol. 14-methyl-trans-pentadec-2-enoyl-ACPNAD+ oxidoreductase (A-specific) (EC 1.3.1.9), encoded by SEEE2217_RS39600.
- 4-methyl-trans-pent-2-enoyl-ACP + proton + Nicotinamide adenine dinucleotide - reduced => 4-methyl-pentanoyl-ACP + Nicotinamide adenine dinucleotide in the cytosol. 4-methyl-trans-pent-2-enoyl-ACPNAD+ oxidoreductase (A-specific) (EC 1.3.1.9), encoded by SEEE2217_RS39600.
- 6-methyl-trans-hept-2-enoyl-ACP + proton + Nicotinamide adenine dinucleotide - reduced => 6-methyl-heptanoyl-ACP + Nicotinamide adenine dinucleotide in the cytosol. 6-methyl-trans-hept-2-enoyl-ACPNAD+ oxidoreductase (A-specific) (EC 1.3.1.9), encoded by SEEE2217_RS39600.
- 8-methyl-trans-non-2-enoyl-ACP + proton + Nicotinamide adenine dinucleotide - reduced => 8-methyl-nonanoyl-ACP + Nicotinamide adenine dinucleotide in the cytosol. 8-methyl-trans-non-2-enoyl-ACPNAD+ oxidoreductase (A-specific) (EC 1.3.1.9), encoded by SEEE2217_RS39600.
- 2-Methylprop-2-enoyl-CoA + Water => (S)-3-Hydroxyisobutyryl-CoA in the cytosol. 3-hydroxyacyl-CoA dehydratase (3-hydroxyisobutyryl-CoA) (EC 4.2.1.17), encoded by SEEE2217_RS38055 or SEEE2217_RS27545.
- 2-methylcrotonoyl-CoA(4-) + Water <=> (2S,3S)-3-hydroxy-2-methylbutanoyl-CoA(4-) in the cytosol. 2-Methylprop-2-enoyl-CoA (2-Methylbut-2-enoyl-CoA) (EC 4.2.1.17), encoded by SEEE2217_RS38055 or SEEE2217_RS27545.
- (2S,3S)-3-hydroxy-2-methylbutanoyl-CoA(4-) + Nicotinamide adenine dinucleotide <=> 2-methylacetoacetyl-CoA(4-) + proton + Nicotinamide adenine dinucleotide - reduced in the cytosol. 3-hydroxyacyl-CoA dehydrogenase (2-Methylacetoacetyl-CoA) (EC 1.1.1.35), encoded by (SEEE2217_RS38055 or SEEE2217_RS27545) and unknown gene.
- ATP + Coenzyme A + tetradecanoate (n-C14:0) => AMP + Diphosphate + Tetradecanoyl-CoA (n-C14:0CoA) in the cytosol. Fatty-Acid- Coenzyme A Ligase (Tetradecanoate) (EC 6.2.1.3), encoded by SEEE2217_RS25365.
- ATP + Coenzyme A + Hexadecanoate (n-C16:0) => AMP + Palmitoyl-CoA (n-C16:0CoA) + Diphosphate in the cytosol. C160 Fatty Acid Activation (EC 6.2.1.3), encoded by SEEE2217_RS25365.
- ATP + Coenzyme A + Hexadecenoate (n-C16:1) <=> AMP + Hexadecenoyl-CoA (n-C16:1CoA) + Diphosphate in the cytosol. Fatty-Acid- Coenzyme A Ligase (Hexadecenoate), encoded by SEEE2217_RS25365.
- ATP + Coenzyme A + octadecanoate (n-C18:0) => AMP + Diphosphate + Stearoyl-CoA (n-C18:0CoA) in the cytosol. C180 Fatty Acid Activation (EC 6.2.1.3), encoded by SEEE2217_RS25365.
- ATP + Coenzyme A + octadecenoate (n-C18:1) => AMP + Octadecenoyl-CoA (n-C18:1CoA) + Diphosphate in the cytosol. C181 Fatty Acid Activation (EC 6.2.1.3), encoded by SEEE2217_RS25365.
- ATP + Coenzyme A + Fatty acid (Anteiso-C15:0) <=> fa4coa,Anteiso-C15:0 CoA Anteisopentadecanoyl-CoA + AMP + Diphosphate in the cytosol. fatty-acid--CoA ligase (ANTEISO15) (EC 6.2.1.3), encoded by SEEE2217_RS25365.
- ATP + Coenzyme A + Fatty acid (Anteiso-C17:0) <=> fa12coa,Anteiso-C17:0 CoA Anteisoheptadecanoyl-CoA + AMP + Diphosphate in the cytosol. fatty-acid--CoA ligase (ANTEISO17) (EC 6.2.1.3), encoded by SEEE2217_RS25365.
- ATP + Coenzyme A + Fatty acid (Iso-C14:0) <=> AMP + fa1coa,Iso-C14:0 CoA Isotetradecanoyl-CoA + Diphosphate in the cytosol. fatty-acid--CoA ligase (ISO14) (EC 6.2.1.3), encoded by SEEE2217_RS25365.
- ATP + Coenzyme A + Fatty acid (Iso-C15:0) <=> AMP + fa3coa,Iso-C15:0 CoA Isopentadecanoyl-CoA + Diphosphate in the cytosol. fatty-acid--CoA ligase (ISO15) (EC 6.2.1.3), encoded by SEEE2217_RS25365.
- ATP + Coenzyme A + Fatty acid (iso-C16:0) <=> AMP + fa6coa,Iso-C16:0 CoA Isohexadecanoyl-CoA + Diphosphate in the cytosol. fatty-acid--CoA ligase (ISO16) (EC 6.2.1.3), encoded by SEEE2217_RS25365.
- ATP + Coenzyme A + Fatty acid (Iso-C17:0) <=> AMP + fa11coa, Iso-C17:0 CoA Isoheptadecanoyl-CoA + Diphosphate in the cytosol. fatty-acid--CoA ligase (ISO17) (EC 6.2.1.3), encoded by SEEE2217_RS25365.
- Acetoacetyl-CoA + proton + Nicotinamide adenine dinucleotide - reduced <=> (S)-3-hydroxybutanoyl-CoA(4-) + Nicotinamide adenine dinucleotide in the cytosol. 3-hydroxyacyl-CoA dehydrogenase (acetoacetyl-CoA) (EC 1.1.1.35), encoded by (SEEE2217_RS38055 or SEEE2217_RS27545) and unknown gene.
- (S)-3-hydroxybutanoyl-CoA(4-) <=> crotonoyl-CoA(4-) + Water in the cytosol. 3-hydroxyacyl-CoA dehydratase (3-hydroxybutanoyl-CoA) (EC 4.2.1.17), encoded by SEEE2217_RS27545 or SEEE2217_RS38055.
- 3-Oxohexanoyl-CoA + proton + Nicotinamide adenine dinucleotide - reduced <=> (S)-3-Hydroxyhexanoyl-CoA + Nicotinamide adenine dinucleotide in the cytosol. 3-hydroxyacyl-CoA dehydrogenase (3-oxohexanoyl-CoA) (EC 1.1.1.35), encoded by (SEEE2217_RS27545 or SEEE2217_RS38055) and unknown gene.
- 3-Oxooctanoyl-CoA + proton + Nicotinamide adenine dinucleotide - reduced <=> (S)-3-Hydroxyoctanoyl-CoA + Nicotinamide adenine dinucleotide in the cytosol. 3-hydroxyacyl-CoA dehydrogenase (3-oxooctanoyl-CoA) (EC 1.1.1.35), encoded by unknown gene and (SEEE2217_RS38055 or SEEE2217_RS27545).
- (S)-3-Hydroxyoctanoyl-CoA <=> Water + trans-Oct-2-enoyl-CoA in the cytosol. 3-hydroxyacyl-CoA dehydratase (3-hydroxyoctanoyl-CoA) (EC 4.2.1.17), encoded by SEEE2217_RS27545 or SEEE2217_RS38055.
- 3-Oxodecanoyl-CoA + proton + Nicotinamide adenine dinucleotide - reduced <=> (S)-3-Hydroxydecanoyl-CoA + Nicotinamide adenine dinucleotide in the cytosol. 3-hydroxyacyl-CoA dehydrogenase (3-oxodecanoyl-CoA) (EC 1.1.1.35), encoded by (SEEE2217_RS27545 or SEEE2217_RS38055) and unknown gene.
- (S)-3-Hydroxydecanoyl-CoA <=> trans-Dec-2-enoyl-CoA + Water in the cytosol. 3-hydroxyacyl-CoA dehydratase (3-hydroxydecanoyl-CoA) (EC 4.2.1.17), encoded by SEEE2217_RS38055 or SEEE2217_RS27545.
- 3-Oxododecanoyl-CoA + proton + Nicotinamide adenine dinucleotide - reduced <=> (S)-3-Hydroxydodecanoyl-CoA + Nicotinamide adenine dinucleotide in the cytosol. 3-hydroxyacyl-CoA dehydrogenase (3-oxododecanoyl-CoA) (EC 1.1.1.35), encoded by (SEEE2217_RS27545 or SEEE2217_RS38055) and unknown gene.
- (S)-3-Hydroxydodecanoyl-CoA <=> trans-Dodec-2-enoyl-CoA + Water in the cytosol. 3-hydroxyacyl-CoA dehydratase (3-hydroxydodecanoyl-CoA) (EC 4.2.1.17), encoded by SEEE2217_RS38055 or SEEE2217_RS27545.
- 3-Oxotetradecanoyl-CoA + proton + Nicotinamide adenine dinucleotide - reduced <=> (S)-3-Hydroxytetradecanoyl-CoA + Nicotinamide adenine dinucleotide in the cytosol. 3-hydroxyacyl-CoA dehydrogenase (3-oxotetradecanoyl-CoA) (EC 1.1.1.35), encoded by unknown gene and (SEEE2217_RS38055 or SEEE2217_RS27545).
- (S)-3-Hydroxytetradecanoyl-CoA <=> Water + trans-Tetradec-2-enoyl-CoA in the cytosol. 3-hydroxyacyl-CoA dehydratase (3-hydroxytetradecanoyl-CoA) (EC 4.2.1.17), encoded by SEEE2217_RS27545 or SEEE2217_RS38055.
- 3-oxopalmitoyl-CoA(4-) + proton + Nicotinamide adenine dinucleotide - reduced <=> (S)-3-Hydroxyhexadecanoyl-CoA + Nicotinamide adenine dinucleotide in the cytosol. 3-hydroxyacyl-CoA dehydrogenase (3-oxohexadecanoyl-CoA) (EC 1.1.1.35), encoded by (SEEE2217_RS27545 or SEEE2217_RS38055) and unknown gene.
- (S)-3-Hydroxyhexadecanoyl-CoA <=> Water + trans-Hexadec-2-enoyl-CoA in the cytosol. 3-hydroxyacyl-CoA dehydratase (3-hydroxyhexadecanoyl-CoA) (EC 4.2.1.17), encoded by SEEE2217_RS27545 or SEEE2217_RS38055.
- (3S)-3-Hydroxyadipyl-CoA + Nicotinamide adenine dinucleotide => proton + Nicotinamide adenine dinucleotide - reduced + 3-Oxoadipyl-CoA in the cytosol. 3-hydroxyadipyl-CoA dehydrogenase (NADH) (EC 1.1.1.35), encoded by (SEEE2217_RS38055 or SEEE2217_RS27545) and unknown gene.

Genes: SEEE2217_RS46430, SEEE2217_RS46440, SEEE2217_RS46420, SEEE2217_RS27495, SEEE2217_RS39600, SEEE2217_RS27545, SEEE2217_RS38055, SEEE2217_RS25365